One subsystem of Path2Models BMID000000140336, a genome-scale metabolic model of Methanohalobium evestigatum (strain DSM 3721 / OCM 161 / Z-7303): 4 reactions and 7 genes.
The model assigns no subsystems; reactions are grouped by the KEGG pathway of their KEGG reaction, so a group may be only a fragment of its pathway. Arrows are two-way because the pipeline did not curate directions.

1. Acetyl-CoA:acetyl-CoA C-acetyltransferase, EC 2.3.1.16, 2.3.1.9
   CoA + acetoacetyl-CoA(4-) <=> 2 acetyl-CoA(4-)  (intracellular)
   Genes: METEV_RS11265 [Metev_2248]
   KEGG R00238

2. acetaldehyde:NAD+ oxidoreductase (CoA-acetylating), EC 1.2.1.10
   H(+) + NADH(2-) + acetyl-CoA(4-) <=> CoA + acetaldehyde + NAD(+)  (intracellular)
   Genes: MetaCyc_GHG3_2290_MONOMER or MetaCyc_GHG3_2292_MONOMER
   KEGG R00228

3. benzene,NADH:oxygene 1,2-oxidoreductase, EC 1.14.12.3
   H(+) + NADH(2-) + benzene + dioxygen <=> cis-1,2-dihydrobenzene-1,2-diol + NAD(+)  (intracellular)
   Genes: METEV_RS11010 [Metev_2200]
   KEGG R03543

4. 4-Carboxymuconolactone carboxy-lyase, EC 4.1.1.44
   H(+) + 2-(carboxylatomethyl)-5-oxo-2,5-dihydro-2-furoate(2-) <=> CO(2) + 5-oxo-4,5-dihydro-2-furylacetate  (intracellular)
   Genes: MetaCyc_GHG3_777_MONOMER or MetaCyc_GHG3_1649_MONOMER or MetaCyc_GHG3_2199_MONOMER
   KEGG R03470

Subsystem: Benzoate degradation